One subsystem of DL (cumbof/muODE), a genome-scale metabolic model of an organism or community that the file does not name: 5 reactions and 3 genes.

1. alpha-D-Glucose 1-phosphate 1,6-phosphomutase, EC 5.4.2.2
   Glucose-1-phosphate <-> D-glucose-6-phosphate  (cytosol)
   Genes: CP102280_1_2021
   KEGG R08639; MetaNetX MNXR102548

2. D-Ribose 1,5-phosphomutase, EC 5.4.2.7
   Ribose 1-phosphate <-> ribose-5-phosphate  (cytosol)
   Genes: CP102280_1_2021 or CP102280_1_2062 or CP102280_1_399
   MetaNetX MNXR106810

3. alpha-D-Hexose 1-phosphate 1,6-phosphomutase, EC 5.4.2.2
   alpha-D-Hexose 1-phosphate <-> alpha-D-Hexose 6-phosphate  (cytosol)
   Genes: CP102280_1_2021
   KEGG R03319; MetaNetX MNXR108091

4. alpha-D-glucose 1,6-phosphomutase, EC 5.4.2.2
   Glucose-1-phosphate <-> beta-D-Glucose 6-phosphate  (cytosol)
   Genes: CP102280_1_2021

5. D-Ribose 1,5-phosphomutase, EC 5.4.2.7
   Ribose 1-phosphate <-> alpha-D-Ribose 5-phosphate  (cytosol)
   Genes: CP102280_1_2021 or CP102280_1_2062 or CP102280_1_399

Subsystem: CDP-6-deoxy-D-gulose biosynthesis